Glycine, serine, alanine, and threonine metabolism in Campylobacter jejuni subsp jejuni CG8486
Subsystem of AGORA2 Campylobacter jejuni subsp jejuni CG8486, a genome-scale metabolic model of Campylobacter jejuni subsp jejuni CG8486, version 2.01. It holds 11 reactions and 11 genes.

1. aspartate kinase, irreversible
   L-aspartate + ATP => 4-Phospho-L-aspartate + ADP  (cytosol)
   Genes: 398000.3.439.peg

2. aspartate-semialdehyde dehydrogenase, EC 1.2.1.11
   L-Aspartate 4-semialdehyde + NADP+ + phosphate <=> 4-Phospho-L-aspartate + H+ + NADPH  (cytosol)
   Genes: 398000.3.599_2.peg

3. homoserine dehydrogenase (NADH), EC 1.1.1.3
   L-homoserine + NAD+ <=> L-Aspartate 4-semialdehyde + H+ + NADH  (cytosol)
   Genes: 398000.3.934.peg

4. homoserine dehydrogenase (NADPH), EC 1.1.1.3
   L-homoserine + NADP+ <=> L-Aspartate 4-semialdehyde + H+ + NADPH  (cytosol)
   Genes: 398000.3.934.peg

5. homoserine kinase, EC 2.7.1.39
   ATP + L-homoserine => ADP + H+ + O-phosphonato-L-homoserine(2-)  (cytosol)
   Genes: 398000.3.919_6.peg

6. Threonine Synthase, EC 4.2.3.1
   H2O + O-phosphonato-L-homoserine(2-) => phosphate + L-threonine  (cytosol)
   Genes: 398000.3.1801.peg

7. L-Threonine Deaminase, EC 4.3.1.19
   L-threonine => 2-Oxobutanoate + Ammonium  (cytosol)
   Genes: 398000.3.1187_1.peg

8. 3-Phospho-D-glycerateNAD+ 2-oxidoreductase, EC 1.1.1.95
   3-Phospho-D-glycerate + NAD+ <=> 3-phosphonatooxypyruvate(3-) + H+ + NADH  (cytosol)
   Genes: 398000.3.1255.peg

9. Phosphoserine Transaminase, EC 2.6.1.52
   3-phosphonatooxypyruvate(3-) + L-glutamate => 2-Oxoglutarate + O-Phospho-L-serine  (cytosol)
   Genes: 398000.3.1067_2.peg

10. Phosphoserine Phosphatase (L-Serine), EC 3.1.3.3
   H2O + O-Phospho-L-serine => phosphate + L-serine  (cytosol)
   Genes: 398000.3.1432_4.peg or 398000.3.1816_4.peg

11. Glycine Hydroxymethyltransferase, Reversible, EC 2.1.2.1
   L-serine + 5,6,7,8-Tetrahydrofolate <=> Glycine + H2O + 5,10-Methylenetetrahydrofolate  (cytosol)
   Genes: 398000.3.1145.peg

Genes: 398000.3.599_2.peg, 398000.3.439.peg, 398000.3.1145.peg, 398000.3.934.peg, 398000.3.919_6.peg, 398000.3.1255.peg, 398000.3.1067_2.peg, 398000.3.1432_4.peg, 398000.3.1816_4.peg, 398000.3.1187_1.peg, 398000.3.1801.peg